Model Exported from COBRA Toolbox (emilpaulitz/PCM): MetaCyc:vitamin E biosynthesis (tocopherols)
Organism: an organism or community that the file does not name
6 reactions and 6 genes.

- S-Adenosylmethionine + 2-Methyl-6-phytylquinol ⇌ Adenosylhomocysteine + H+, proton + 2,3-Dimethyl-5-phytylquinol in the chloroplast. S-adenosyl-L-methionine:2-methyl-6-phytyl-1,4-benzoquinol C3-methyltransferase (EC 2.1.1.295), encoded by LOC4352791 or lcl_NC_029267.1_prot_XP_015619521.1_2337 or lcl_NC_029267.1_prot_XP_015619522.1_2336.
- 2,3-Dimethyl-5-phytylquinol ⇌ gamma-Tocopherol in the chloroplast. gamma-tocopherol lyase (decyclizing) (EC 5.5.1.24), encoded by LOC4329007.
- S-Adenosylmethionine + gamma-Tocopherol → Adenosylhomocysteine + H+, proton + alpha-Tocopherol in the chloroplast. S-adenosyl-L-methionine:gamma-tocopherol 5-O-methyltransferase (EC 2.1.1.95), encoded by LOC4330437. Imported from aragem model, gpr from Uniprot
- 2-Methyl-6-phytylquinol ⇌ delta-Tocopherol in the chloroplast. delta-tocopherol lyase (decyclizing) (EC 5.5.1.24), encoded by LOC4329007.
- S-Adenosylmethionine + delta-Tocopherol → Adenosylhomocysteine + H+, proton + beta-Tocopherol in the chloroplast. S-adenosyl-L-methionine:delta-tocopherol 5-O-methyltransferase (EC 2.1.1.95), encoded by LOC4330437. Imported from aragem model, gpr from Uniprot
- O2, oxygen + 3-(4-Hydroxyphenyl)pyruvate → CO2, carbon dioxide + Homogentisate in the chloroplast. 4-hydroxyphenylpyruvate:oxygen oxidoreductase (hydroxylating,decarboxylating); 1.13.11.27, encoded by AT1G06570.

Genes: LOC4330437, LOC4352791, lcl_NC_029267.1_prot_XP_015619521.1_2337, lcl_NC_029267.1_prot_XP_015619522.1_2336, LOC4329007, AT1G06570